AGORA2 Bacillus cereus Rock4 2: Pyrimidine catabolism
Organism: Bacillus cereus Rock4 2
20 reactions and 28 genes.

- 2-Deoxy-5-hydroxymethylcytidine-5-diphosphate + ATP ⇌ 2-Deoxy-5-hydroxymethylcytidine-5-triphosphate + ADP in the cytosol. ATP:2-deoxy-5-hydroxymethylcytidine-5-diphosphate phosphotransferase, encoded by WP_000415883.1.
- cytosine + H2O + H+ → Ammonium + uracil in the cytosol. Cytosine Deaminase (EC 3.5.4.1), encoded by BCERE0023_RS21845.
- phosphate + Uridine ⇌ alpha-D-Ribose 1-phosphate + uracil in the cytosol. Pyrimidine-Nucleoside Phosphorylase (Uracil) (EC 2.4.2.2, 2.4.2.3), encoded by WP_001243073.1 or WP_001983022.1 or BCERE0023_RS08940 or BCERE0023_RS20010.
- cytosine + alpha-D-Ribose 1-phosphate ⇌ Cytidine + phosphate in the cytosol. pyrimidine nucleoside phosphorylase cytosine (EC 2.4.2.2), encoded by WP_001243073.1 or WP_001983022.1 or BCERE0023_RS20010 or BCERE0023_RS08940.
- Cytidine + H2O + H+ → Ammonium + Uridine in the cytosol. Cytidine Deaminase (EC 3.5.4.5), encoded by (BCERE0023_RS08945 or WP_001086282.1 or WP_000516778.1 or BCERE0023_RS21055) or BCERE0023_RS20595.
- dCTP + 2 H2O → dUMP + Ammonium + Diphosphate in the cytosol. dCTP aminohydrolase (dUMP-forming), encoded by BCERE0023_RS08945 or WP_001086282.1 or WP_000516778.1 or BCERE0023_RS21055.
- dUMP + H2O → Deoxyuridine + phosphate in the cytosol. 5-Nucleotidase (dUMP) (EC 3.1.3.5, 3.1.3.89), encoded by BCERE0023_RS14895 or BCERE0023_RS19935.
- 5,6-dihydrouracil + H2O → N-carbamoyl-beta-alaninate + H+ in the cytosol. Dihydropyrimidinase (5, 6-Dihydrouracil) (EC 3.5.2.2), encoded by BCERE0023_RS15300 or BCERE0023_RS10445 or BCERE0023_RS16530 or BCERE0023_RS05055.
- dUTP + H2O → dUMP + H+ + Diphosphate in the cytosol. DUTP Diphosphatase (EC 3.6.1.-, 3.6.1.23, 3.6.1.9), encoded by WP_001279960.1 or BCERE0023_RS03470 or BCERE0023_RS01675 or BCERE0023_RS06765 or WP_001110118.1 or BCERE0023_RS12830 or WP_000796257.1.
- 5-Methylcytosine + H2O + H+ → Ammonium + Thymine in the cytosol. 5-Methylcytosine aminohydrolase (EC 3.5.4.1), encoded by BCERE0023_RS21845.
- H+ + NADH + Thymine → 5,6-dihydrothymine + NAD+ in the cytosol. 5, 6-Dihydrothymine:NAD+ Oxidoreductase (EC 1.3.1.1), encoded by BCERE0023_RS14000 or WP_001228131.1.
- 5,6-dihydrothymine + H2O → 3-Ureidoisobutyrate + H+ in the cytosol. Dihydropyrimidinase (Dihydrothymine) (EC 3.5.2.2), encoded by BCERE0023_RS05055 or BCERE0023_RS15300 or BCERE0023_RS10445 or BCERE0023_RS16530.
- H2O + UMP → phosphate + Uridine in the cytosol. 5-Nucleotidase (UMP) (EC 3.1.3.5), encoded by BCERE0023_RS14895 or BCERE0023_RS19935.
- CMP + H2O → Cytidine + phosphate in the cytosol. 5-Nucleotidase (CMP) (EC 3.1.3.5, 3.1.3.91), encoded by BCERE0023_RS19935 or BCERE0023_RS14895.
- dTMP + H2O → phosphate + Thymidine in the cytosol. 5-Nucleotidase (dTMP) (EC 3.1.3.35, 3.1.3.5, 3.1.3.89), encoded by BCERE0023_RS14895 or BCERE0023_RS19935.
- 5,6-dihydrouracil + NAD+ → H+ + NADH + uracil in the cytosol. 5, 6-Dihydrouracil:NAD+ Oxidoreductase (EC 1.3.1.1), encoded by WP_001228131.1 or BCERE0023_RS14000.
- dCMP + H2O + H+ → dUMP + Ammonium in the cytosol. dCMP deaminase irreversible, encoded by BCERE0023_RS21380.
- Deoxycytidine + H2O + H+ → Deoxyuridine + Ammonium in the cytosol. Deoxycytidine Deaminase (EC 3.5.4.5), encoded by (BCERE0023_RS08945 or WP_001086282.1 or BCERE0023_RS21055 or WP_000516778.1) or BCERE0023_RS20595.
- dCMP + H2O → Deoxycytidine + phosphate in the cytosol. 5-Nucleotidase (dCMP) (EC 3.1.3.5, 3.1.3.89), encoded by BCERE0023_RS19935 or BCERE0023_RS14895.
- ATP + Deoxycytidine → ADP + dCMP + H+ in the cytosol. ATP:Deoxycitidine 5-Phosphotransferase (EC 2.7.1.74), encoded by WP_001053585.1.

Genes: WP_000415883.1, BCERE0023_RS21845, BCERE0023_RS08945, WP_001086282.1, WP_000516778.1, BCERE0023_RS21055, BCERE0023_RS20595, BCERE0023_RS21380, BCERE0023_RS15300, BCERE0023_RS10445, BCERE0023_RS16530, BCERE0023_RS05055, WP_001279960.1, BCERE0023_RS03470, BCERE0023_RS01675, BCERE0023_RS06765, WP_001110118.1, BCERE0023_RS12830, WP_000796257.1, BCERE0023_RS14895, BCERE0023_RS19935, WP_001243073.1, WP_001983022.1, BCERE0023_RS20010, BCERE0023_RS08940, WP_001228131.1, BCERE0023_RS14000, WP_001053585.1